One subsystem of Xfm1158 (MetExplore/met4j), a genome-scale metabolic model of an organism or community that the file does not name: 10 reactions and 9 genes.

- alpha D Ribose 5 phosphate ⇌ D Ribulose 5 phosphate in the cytosol. ribose 5 phosphate isomerase (EC 5.3.1.6), encoded by XFCFBP8418_001410.
- D Ribulose 5 phosphate ⇌ D Xylulose 5 phosphate in the cytosol. ribulose 5 phosphate 3 epimerase (EC 5.1.3.1), encoded by XFCFBP8418_026760.
- D Xylulose 5 phosphate + D Erythrose 4 phosphate ⇌ D Fructose 6 phosphate + Glyceraldehyde 3 phosphate in the cytosol. transketolase (EC 2.2.1.1), encoded by XFCFBP8418_000640.
- D Xylulose 5 phosphate + alpha D Ribose 5 phosphate ⇌ Sedoheptulose 7 phosphate + Glyceraldehyde 3 phosphate in the cytosol. transketolase (EC 2.2.1.1), encoded by XFCFBP8418_000640.
- Sedoheptulose 7 phosphate + ATP → H+ + ADP + Sedoheptulose 1,7-bisphosphate in the cytosol. Phosphofructokinase (s7p) (EC 2.7.1.11), encoded by XFCFBP8418_026080.
- Sedoheptulose 1,7-bisphosphate → D Erythrose 4 phosphate + Dihydroxyacetone_phosphate in the cytosol. SBPA, encoded by XFCFBP8418_011030.
- NADP+ + D Glucose 6 phosphate ⇌ H+ + Nicotinamide adenine dinucleotide phosphate reduced + 6 phospho D glucono 1 5 lactone in the cytosol. glucose 6 phosphate dehydrogenase (EC 1.1.1.49), encoded by XFCFBP8418_024680.
- H2O + 6 phospho D glucono 1 5 lactone → 6 Phospho D gluconate + H+ in the cytosol. 6_phosphogluconolactonase (EC 3.1.1.31), encoded by XFCFBP8418_024700.
- 6 Phospho D gluconate → 2-Dehydro-3-deoxy-D-gluconate 6-phosphate + H2O in the cytosol. 6 phosphogluconate dehydratase (EC 4.2.1.12), encoded by XFCFBP8418_024710.
- 2-Dehydro-3-deoxy-D-gluconate 6-phosphate → Pyruvate + Glyceraldehyde 3 phosphate in the cytosol. 2 dehydro 3 deoxy phosphogluconate aldolase (EC 4.1.2.14), encoded by XFCFBP8418_024720.

Subsystem: Pentose Phosphate Pathway